One subsystem of SRR9205693.asm1 (Gibbons-Lab/2021_microbiome_course_data), a genome-scale metabolic model of an organism or community that the file does not name: 30 reactions and 20 genes.
The model file names no subsystems; reactions are grouped by the subsystem or pathway that their identifiers have in BiGG, VMH, KEGG or MetaCyc, so a group may be only a fragment of its pathway.

1. 2-Acetolactate methylmutase
   (S)-2-Acetolactate => 2-Oxo-3-hydroxyisovalerate  (cytosol)
   Genes: k141_60_28

2. (R)-2,3-Dihydroxy-3-methylbutanoate:NADP+ oxidoreductase
   (R)-2,3-Dihydroxy-3-methylbutanoate + NADP+ <=> 2-Oxo-3-hydroxyisovalerate + H+ + NADPH  (cytosol)
   Genes: k141_60_28

3. 2 methylbutanal dehydrogenase acid forming
   2 methylbutyraldehyde + H2O + NAD+ <=> 2 methyl butanoic acid + 2 H+ + NADH  (cytosol)

4. Acetolactate synthase, EC 2.2.1.6
   (S)-2-Acetolactate + Thiamine diphosphate <=> Hydroxy ethyl Thiamin diphosphate + Pyruvate  (cytosol)
   Genes: k141_60_30

5. O3-Acetyl-L-serine acetate-lyase (adding hydrogen sulfide)
   O-Acetyl-L-serine + Reduced thioredoxin + Thiosulfate => Acetate + L-Cysteine + Sulfite + Oxidized thioredoxin + H+  (cytosol)
   Genes: k141_26_123

6. L-alanine dehydrogenase, EC 1.4.1.1
   L-Alanine + H2O + NAD+ => H+ + NADH + Ammonium + Pyruvate  (cytosol)
   Genes: k141_39_229

7. Aspartate-semialdehyde dehydrogenase
   4-Phospho-L-aspartate + NADPH + H+ <=> L-Aspartate 4-semialdehyde + NADP+ + Phosphate  (cytosol)
   Genes: k141_61_421

8. Carboxyspermidine dehydrogenase, EC 1.5.1.43
   L-Aspartate 4-semialdehyde + H+ + NADPH + Putrescine => Carboxyspermidine + H2O + NADP+  (cytosol)
   Genes: k141_50_8

9. Carboxynorspermidine decarboxylase, EC 4.1.1.96
   Carboxyspermidine + H+ => CO2 + Spermidine  (cytosol)
   Genes: k141_50_10

10. Carbamoyl-phosphate synthase (glutamine-hydrolysing)
   2 ATP + L-Glutamine + H2O + Bicarbonate => 2 ADP + Carbamoyl phosphate + L-Glutamate + 2 H+ + Phosphate  (cytosol)
   Genes: k141_26_43 and k141_26_44

11. Chorismate synthase
   5-O-(1-Carboxyvinyl)-3-phosphoshikimate => Chorismate + Phosphate  (cytosol)
   Genes: k141_9_17

12. Homocitrate synthase
   Acetyl-CoA + 2-Oxoglutarate + H2O + 2 H+ => CoA + 2 Hydroxybutane 1 2 4 tricarboxylate C7H7O7  (cytosol)
   Genes: k141_60_38

13. Homoserine kinase
   ATP + L-Homoserine => ADP + O-Phospho-L-homoserine + H+  (cytosol)
   Genes: k141_60_32

14. 3-isopropylmalate dehydrogenase
   3-Carboxy-2-hydroxy-4-methylpentanoate + NAD+ => (2S)-2-isopropyl-3-oxosuccinate + H+ + NADH  (cytosol)
   Genes: k141_60_34

15. (2S)-2-isopropyl-3-oxosuccinate decarboxylation (spontaneous)
   (2S)-2-isopropyl-3-oxosuccinate + H+ => 4-Methyl-2-oxopentanoate + CO2  (cytosol)

16. L-Aspartate 2-oxoglutarate aminotransferase
   L-Arogenate + Oxaloacetate <=> L-Aspartate + Prephenate + H+  (cytosol)
   Genes: k141_63_30

17. Argininosuccinate synthase, reversible
   L-Aspartate + ATP + L-Citrulline => AMP + N(omega)-(L-Arginino)succinate + Diphosphate + H+  (cytosol)
   Genes: k141_47_349

18. L-Histidinol NAD oxidoreductase
   L-Histidinol + NAD+ => H+ + L-Histidinal + NADH  (cytosol)
   Genes: k141_63_29

19. L-Histidinal NAD oxidoreductase
   H2O + L-Histidinal + NAD+ => 2 H+ + L-Histidine + NADH  (cytosol)
   Genes: k141_63_29

20. Ornithine cyclodeaminase
   Ornithine => Ammonium + L-Proline  (cytosol)
   Genes: k141_47_340

21. Phosphoribosyl-ATP pyrophosphatase
   H2O + 1-(5-Phosphoribosyl)-ATP => Diphosphate + 1-(5-Phosphoribosyl)-AMP + H+  (cytosol)
   Genes: k141_63_35

22. 2 oxobutanoyl coa phosphotransacetylation
   2-Methylbutanoyl-CoA + Phosphate => 2 methylbutanoyl p + CoA  (cytosol)

23. 2 methylbutanoyl p acyl kinase
   2 methylbutanoyl p + ADP => 2 methyl butanoic acid + ATP  (cytosol)
   Genes: k141_9_61

24. Isovaleryl coa phosphotransacetylation
   Isovaleryl-CoA + Phosphate => CoA + Isovaleryl phosphate  (cytosol)

25. Isovaleryl p acyl kinase
   ADP + Isovaleryl phosphate => 3 methylbutanoic acid + ATP  (cytosol)
   Genes: k141_9_61

26. Isobutyryl phosphotransacetylase
   Isobutyryl-CoA + Phosphate => CoA + Isobutyryl phosphate  (cytosol)

27. Isobutyryl p acyl kinase
   ADP + Isobutyryl phosphate => 2 methylpropanoic acid + ATP  (cytosol)
   Genes: k141_9_61

28. 2 methylpropanoic acid transport H symport
   2 methylpropanoic acid [cytosol] + H+ [cytosol] <=> 2 methylpropanoic acid [extracellular space] + H+ [extracellular space]

29. Phospho-threonine phosphatase
   H2O + L-Threonine O-3-phosphate <=> Phosphate + L-Threonine  (cytosol)

30. Shikimate kinase
   ATP + Shikimate => ADP + Shikimate 5-phosphate + H+  (cytosol)
   Genes: k141_63_174

Genes: k141_60_28, k141_9_61, k141_60_30, k141_26_123, k141_39_229, k141_47_349, k141_61_421, k141_26_43, k141_26_44, k141_9_17, k141_50_10, k141_50_8, k141_60_38, k141_60_32, k141_60_34, k141_63_30, k141_63_29, k141_47_340, k141_63_35, k141_63_174

Subsystem: Amino Acid Metabolism